Oscillatoria-nigro-viridis (paromita98/RECONSTRUCTION-OF-GENOME-SCALE-METABOLIC-MODEL): L-phenylalanine degradation IV (mammalian, via side chain)
Organism: an organism or community that the file does not name
31 reactions and 6 genes.

1. L-Tryptophan:2-oxoglutarate aminotransferase (rxn00483_c0), EC 2.6.1.1, 2.6.1.57, 2.6.1.27
   2-Oxoglutarate + L-Tryptophan <=> L-Glutamate + Indolepyruvate  (cytosol)
   Genes: NC_019729_1_1965536_1966696

2. L-Phenylalanine:2-oxoglutarate aminotransferase (rxn00493_c0), EC 2.6.1.1, 2.6.1.57, 2.6.1.27
   2-Oxoglutarate + L-Phenylalanine <=> L-Glutamate + Phenylpyruvate  (cytosol)
   Genes: NC_019729_1_1965536_1966696 or NC_019729_1_4043590_4044735

3. 5-Hydroxy-L-tryptophan:2-oxoglutarate aminotransferase (rxn01947_c0), EC 2.6.1.1, 2.6.1.57, 2.6.1.27
   2-Oxoglutarate + 5-Hydroxy-L-tryptophan <=> L-Glutamate + 5-Hydroxyindolepyruvate  (cytosol)
   Genes: NC_019729_1_1965536_1966696

4. Phenyllactate:NAD+ oxidoreductase (rxn00997_c0), EC 1.1.1.110, 1.1.1.222
   NAD + PLCT <=> H+ + NADH + Phenylpyruvate  (cytosol)
   Genes: NC_019729_1_92800_93660

5. Phenyllactate:NADP+ oxidoreductase (rxn00998_c0), EC 1.1.1.110, 1.1.1.222
   NADP + PLCT <=> H+ + NADPH + Phenylpyruvate  (cytosol)
   Genes: NC_019729_1_92800_93660

6. Phenylpyruvate:oxygen oxidoreductase (hydroxylating,decarboxylating) (rxn00999_c0), EC 1.13.11.27
   O2 + Phenylpyruvate => CO2 + 2-Hydroxyphenylacetate  (cytosol)

7. Indolelactate:NAD+ oxidoreductase (rxn01447_c0), EC 1.1.1.110, 1.1.1.222
   NAD + Indolelactate <=> H+ + NADH + Indolepyruvate  (cytosol)
   Genes: NC_019729_1_92800_93660

8. Tryptamine:oxygen oxidoreductase(deaminating)(flavin-containing) (rxn01564_c0), EC 1.4.3.4, 1.4.3.9
   H2O + O2 + Tryptamine => NH3 + H2O2 + Indoleacetaldehyde  (cytosol)

9. Tyramine:oxygen oxidoreductase(deaminating)(flavin-containing) (rxn01715_c0), EC 1.4.3.4, 1.4.3.9
   H2O + O2 + Tyramine => NH3 + H2O2 + 4-Hydroxyphenylacetaldehyde  (cytosol)

10. Aminoacetone:oxygen oxidoreductase(deaminating)(flavin-containing) (rxn01833_c0), EC 1.4.3.4, 1.4.3.9
   H2O + O2 + Aminoacetone => NH3 + H2O2 + 2-Oxopropanal  (cytosol)

11. 4-[(1R)-2-Amino-1-hydroxyethyl]-1,2-benzenediol:oxygen oxidoreductase(deaminating)(flavin-containing) (rxn01836_c0), EC 1.4.3.4, 1.4.3.9
   H2O + O2 + Arterenol => NH3 + H2O2 + 3,4-Dihydroxymandelaldehyde  (cytosol)

12. Phenethylamine:oxygen oxidoreductase (deaminating) (rxn01903_c0), EC 1.4.3.4, 1.4.3.9
   H2O + O2 + Phenethylamine => NH3 + H2O2 + alpha-Tolualdehyde  (cytosol)

13. Phenylacetaldehyde:NAD+ oxidoreductase (rxn01840_c0), EC 1.2.1.5
   H2O + NAD + alpha-Tolualdehyde <=> H+ + NADH + PACT  (cytosol)
   Genes: NC_019729_1_153372_151996 or NC_019729_1_3263747_3262245 or NC_019729_1_976207_977715

14. 5-Hydroxytryptamine:oxygen oxidoreductase(deaminating)(flavin-containing) (rxn02081_c0), EC 1.4.3.4, 1.4.3.9
   H2O + O2 + Serotonin => NH3 + H2O2 + 5-Hydroxyindoleacetaldehyde  (cytosol)

15. 4-[(1R)-1-Hydroxy-2-(methylamino)ethyl]-1,2-benzenediol:oxygen oxidoreductase(deaminating)(flavin-containing) (rxn02087_c0), EC 1.4.3.4, 1.4.3.9
   H2O + O2 + L-Adrenaline => H2O2 + 3,4-Dihydroxymandelaldehyde + Methanamine  (cytosol)

16. 4-hydroxyphenyllactate:NAD+ oxidoreductase (rxn02392_c0), EC 1.1.1.110, 1.1.1.222
   NAD + HPL <=> H+ + NADH + p-hydroxyphenylpyruvate  (cytosol)
   Genes: NC_019729_1_92800_93660

17. 4-Hydroxyphenylpyruvate:oxygen oxidoreductase (hydroxylating,decarboxylating) (rxn01827_c0), EC 1.13.11.27
   O2 + p-hydroxyphenylpyruvate => CO2 + Homogentisate  (cytosol)

18. (R)-3-(4-hydroxyphenyl)lactate:NAD+ 2-oxidoreductase (rxn02393_c0), EC 1.1.1.110, 1.1.1.222
   NAD + (R)-3-(4-Hydroxyphenyl)lactate <=> H+ + NADH + p-hydroxyphenylpyruvate  (cytosol)
   Genes: NC_019729_1_92800_93660

19. 4-Hydroxyphenyllactate:NADP+ oxidoreductase (rxn02394_c0), EC 1.1.1.110, 1.1.1.222
   NADP + HPL <=> H+ + NADPH + p-hydroxyphenylpyruvate  (cytosol)
   Genes: NC_019729_1_92800_93660

20. (R)-3-(4-hydroxyphenyl)lactate:NADP+ 2-oxidoreductase (rxn02395_c0), EC 1.1.1.110, 1.1.1.222
   NADP + (R)-3-(4-Hydroxyphenyl)lactate <=> H+ + NADPH + p-hydroxyphenylpyruvate  (cytosol)
   Genes: NC_019729_1_92800_93660

21. N-Acetylputrescine:oxygen oxidoreductase(deaminating)(flavin-containing) (rxn02826_c0), EC 1.4.3.4, 1.4.3.9
   H2O + O2 + N-Acetylputrescine => NH3 + H2O2 + N4-Acetylaminobutanal  (cytosol)

22. 4-(2-Aminoethyl)-1,2-benzenediol:oxygen oxidoreductase(deaminating)(flavin-containing) (rxn02993_c0), EC 1.4.3.4, 1.4.3.9
   H2O + O2 + Dopamine => NH3 + H2O2 + Protocatechuatealdehyde  (cytosol)

23. N-Methylhistamine:oxygen oxidoreductase (deaminating) (copper-containing) (rxn03195_c0), EC 1.4.3.4, 1.4.3.9
   H2O + O2 + 3-Methylhistamine => NH3 + H2O2 + Methylimidazoleacetaldehyde  (cytosol)

24. 3-Methoxytyramine:oxygen oxidoreductase (deaminating) (copper-containing) (rxn03342_c0), EC 1.4.3.4, 1.4.3.9
   H2O + O2 + 3-Methoxytyramine => NH3 + H2O2 + 3-Methoxy-4-hydroxyphenylacetaldehyde  (cytosol)

25. L-Normetanephrine:oxygen oxidoreductase (deaminating) (copper-containing) (rxn03345_c0), EC 1.4.3.4, 1.4.3.9
   H2O + O2 + L-Normetanephrine => NH3 + H2O2 + 3-Methoxy-4-hydroxyphenylglycolaldehyde  (cytosol)

26. L-Metanephrine:oxygen oxidoreductase (deaminating) (flavin-containing) (rxn03346_c0), EC 1.4.3.4, 1.4.3.9
   H2O + O2 + L-Metanephrine => H2O2 + Methanamine + 3-Methoxy-4-hydroxyphenylglycolaldehyde  (cytosol)

27. 3-Hydroxykynurenamine:oxygen oxidoreductase(deaminating)(flavin-containing) (rxn03358_c0), EC 1.4.3.4, 1.4.3.9
   O2 + 3-Hydroxykynurenamine => NH3 + H2O2 + Quinoline-4,8-diol  (cytosol)

28. 5-Hydroxykynurenamine:oxygen oxidoreductase(deaminating)(flavin-containing) (rxn03359_c0), EC 1.4.3.4, 1.4.3.9
   O2 + 5-Hydroxykynurenamine => NH3 + H2O2 + Quinoline-4,6-diol  (cytosol)

29. didemethylcitalopram:oxygen oxidoreductase(deaminating)(flavin-containing) (rxn11875_c0), EC 1.4.3.4, 1.4.3.9
   H2O + O2 + Didemethylcitalopram => NH3 + H2O2 + Citalopram aldehyde  (cytosol)

30. Citalopram:oxygen oxidoreductase(deaminating)(flavin-containing) (rxn12038_c0), EC 1.4.3.4, 1.4.3.9
   H2O + O2 + Citalopram => H2O2 + Citalopram aldehyde + (CH3)2NH  (cytosol)

31. Demethylcitalopram:oxygen oxidoreductase(deaminating)(flavin-containing) (rxn12039_c0), EC 1.4.3.4, 1.4.3.9
   H2O + O2 + Demethylcitalopram => H2O2 + Methanamine + Citalopram aldehyde  (cytosol)